# Cardiolipin Biosynthesis CL(12:0/12:0/i-16:0/23:0) (SMP0189365)

Organism: Homo sapiens
Category: Metabolite Pathway / Metabolic

## Summary
Cardiolipin (CL) is an important component of the inner mitochondrial membrane where it constitutes about 20% of the total lipid composition. It is essential for the optimal function of numerous enzymes that are involved in mitochondrial energy metabolism (Wikipedia). Cardiolipin biosynthesis occurs mainly in the mitochondria, but there also exists an alternative synthesis route for CDP-diacylglycerol that takes place in the endoplasmic reticulum. This second route may supplement this pathway. All membrane-localized enzymes are coloured dark green in the image. First, dihydroxyacetone phosphate (or glycerone phosphate) from glycolysis is used by the cytosolic enzyme glycerol-3-phosphate dehydrogenase [NAD(+)] to synthesize sn-glycerol 3-phosphate. Second, the mitochondrial outer membrane enzyme glycerol-3-phosphate acyltransferase esterifies an acyl-group to the sn-1 position of sn-glycerol 3-phosphate to form 1-acyl-sn-glycerol 3-phosphate (lysophosphatidic acid or LPA). Third, the enzyme 1-acyl-sn-glycerol-3-phosphate acyltransferase converts LPA into phosphatidic acid (PA or 1,2-diacyl-sn-glycerol 3-phosphate) by esterifying an acyl-group to the sn-2 position of the glycerol backbone. PA is then transferred to the inner mitochondrial membrane to continue cardiolipin synthesis. Fourth, magnesium-dependent phosphatidate cytidylyltransferase catalyzes the conversion of PA into CDP-diacylglycerol. Fifth, CDP-diacylglycerol--glycerol-3-phosphate 3-phosphatidyltransferase synthesizes phosphatidylglycerophosphate (PGP). Sixth, phosphatidylglycerophosphatase and protein-tyrosine phosphatase dephosphorylates PGP to form phosphatidylglycerol (PG). Last, cardiolipin synthase catalyzes the synthesis of cardiolipin by transferring a phosphatidyl group from a second CDP-diacylglycerol to PG. It requires a divalent metal cation cofactor.

## References
PMID 16678169, PMID 21173190, PMID 22409430, PMID 16460752, PMID 24549054, PMID 7772607, PMID 14702039, PMID 17974005